Gut microbiome atlas model msp_0637: Amino sugar and nucleotide sugar metabolism
Organism: Alistipes sp. Marseille-P2431 (metagenomic species pangenome msp_0637)
15 reactions.
The model file names no subsystems; reactions are grouped by the subsystem or pathway that their identifiers have in BiGG, VMH, KEGG or MetaCyc, so a group may be only a fragment of its pathway.

1. Hexosaminidase (rxn00016), EC 3.2.1.52
   H2O + Chitobiose -> 2 N-Acetyl-D-glucosamine  (cytosol)

2. CTP:N-acylneuraminate cytidylyltransferase (rxn00827), EC 2.7.7.43
   CTP + Neu5Ac -> PPi + CMP-N-acetylneuraminate  (cytosol)

3. N-Acetylneuraminate pyruvate-lyase (rxn01322), EC 4.1.3.3
   Neu5Ac <-> Pyruvate + N-Acetyl-D-mannosamine  (cytosol)

4. D-Glucosamine 1-phosphate 1,6-phosphomutase (rxn01485), EC 5.4.2.10, 5.4.2.2
   D-Glucosamine1-phosphate <-> D-Glucosamine phosphate  (cytosol)

5. D-Glucosamine-6-phosphate ketol-isomerase(deaminating) (rxn00552), EC 3.5.99.6
   H2O + D-Glucosamine phosphate <-> NH3 + D-fructose-6-phosphate  (cytosol)

6. CTP:N-acylneuraminate cytidylyltransferase (rxn02943), EC 2.7.7.43
   CTP + NeuNGc -> PPi + CMP-NeuNGc  (cytosol)

7. Acetyl-CoA:D-glucosamine-1-phosphate N-acetyltransferase (rxn03638), EC 2.3.1.157, 2.3.1.4
   Acetyl-CoA + D-Glucosamine1-phosphate -> CoA + H+ + N-Acetyl-D-glucosamine1-phosphate  (cytosol)

8. UTP:N-acetyl-alpha-D-glucosamine-1-phosphate uridylyltransferase (rxn00293), EC 2.7.7.23
   UTP + N-Acetyl-D-glucosamine1-phosphate <-> PPi + UDP-N-acetylglucosamine  (cytosol)

9. Phosphoenolpyruvate:UDP-N-acetyl-D-glucosamine (rxn00461), EC 2.5.1.7
   UDP-N-acetylglucosamine + Phosphoenolpyruvate <-> Phosphate + H+ + UDP-N-acetylglucosamine enolpyruvate  (cytosol)

10. UDP-N-acetylmuramate:NADP+ oxidoreductase (rxn02284), EC 1.1.1.158
   NADH + H+ + UDP-N-acetylglucosamine enolpyruvate -> NAD + UDP-MurNAc  (cytosol)

11. UDP-N-acetylmuramate:NADP+ oxidoreductase (rxn02285), EC 1.1.1.158
   NADPH + H+ + UDP-N-acetylglucosamine enolpyruvate -> NADP + UDP-MurNAc  (cytosol)

12. rxn07474, EC 2.6.1.-
   2-Oxoglutarate + UDP-L-Ara4N -> L-Glutamate + UDP-L-Ara4O  (cytosol)

13. rxn07476, EC 2.7.8.-
   Undecaprenylphosphate + UDP-L-Ara4FN <-> UDP + Undecaprenyl phosphate alpha-L-Ara4FN  (cytosol)

14. N-acetylmuramate 6-phosphate hydrolase (rxn08044), EC 4.2.1.126
   H2O + MurNAc 6-phosphate -> D-Lactate + N-Acetyl-D-glucosamine 6-phosphate  (cytosol)

15. N-Acetyl-D-glucosamine-6-phosphate amidohydrolase (rxn01484), EC 3.5.1.25
   H2O + N-Acetyl-D-glucosamine 6-phosphate -> Acetate + D-Glucosamine phosphate  (cytosol)